Cardiolipin Biosynthesis CL(a-13:0/a-13:0/i-14:0/i-12:0)[rac] (SMP0356306)

Organism: Homo sapiens
Category: Metabolite Pathway / Metabolic

Summary:
Cardiolipin (CL) is an important component of the inner mitochondrial membrane where it constitutes about 20% of the total lipid composition. It is essential for the optimal function of numerous enzymes that are involved in mitochondrial energy metabolism (Wikipedia). Cardiolipin biosynthesis occurs mainly in the mitochondria, but there also exists an alternative synthesis route for CDP-diacylglycerol that takes place in the endoplasmic reticulum. This second route may supplement this pathway. All membrane-localized enzymes are coloured dark green in the image. First, dihydroxyacetone phosphate (or glycerone phosphate) from glycolysis is used by the cytosolic enzyme glycerol-3-phosphate dehydrogenase [NAD(+)] to synthesize sn-glycerol 3-phosphate. Second, the mitochondrial outer membrane enzyme glycerol-3-phosphate acyltransferase esterifies an acyl-group to the sn-1 position of sn-glycerol 3-phosphate to form 1-acyl-sn-glycerol 3-phosphate (lysophosphatidic acid or LPA). Third, the enzyme 1-acyl-sn-glycerol-3-phosphate acyltransferase converts LPA into phosphatidic acid (PA or 1,2-diacyl-sn-glycerol 3-phosphate) by esterifying an acyl-group to the sn-2 position of the glycerol backbone. PA is then transferred to the inner mitochondrial membrane to continue cardiolipin synthesis. Fourth, magnesium-dependent phosphatidate cytidylyltransferase catalyzes the conversion of PA into CDP-diacylglycerol. Fifth, CDP-diacylglycerol--glycerol-3-phosphate 3-phosphatidyltransferase synthesizes phosphatidylglycerophosphate (PGP). Sixth, phosphatidylglycerophosphatase and protein-tyrosine phosphatase dephosphorylates PGP to form phosphatidylglycerol (PG). Last, cardiolipin synthase catalyzes the synthesis of cardiolipin by transferring a phosphatidyl group from a second CDP-diacylglycerol to PG. It requires a divalent metal cation cofactor.

Proteins:
Glycerol-3-phosphate dehydrogenase [NAD(+)], cytoplasmic (GPD1, P21695); 1-Acyl-sn-glycerol-3-phosphate acyltransferase epsilon (AGPAT5, Q9NUQ2); Phosphatidate cytidylyltransferase 2 (CDS2, O95674); CDP-diacylglycerol--glycerol-3-phosphate 3-phosphatidyltransferase, mitochondrial (PGS1, Q32NB8); Phosphatidylglycerophosphatase and protein-tyrosine phosphatase 1 (PTPMT1, Q8WUK0); Cardiolipin synthase (CRLS1, Q9UJA2); Glycerol-3-phosphate acyltransferase

Genes in the diagram:
GPAM

Metabolites:
Anteisotridecanoyl-CoA; CDP-DG(a-13:0/a-13:0); CDP-DG(i-14:0/i-12:0); Coenzyme A; Cytidine monophosphate; Cytidine triphosphate; Dihydroxyacetone phosphate; Glycerol 3-phosphate; Hydrogen Ion; LysoPA(a-13:0/0:0); NAD; NADH; PA(a-13:0/a-13:0); PG(16:0/16:0); PGP(a-13:0/a-13:0); Phosphate; Pyrophosphate; Water

Reactions among these elements:
1. Dihydroxyacetone phosphate + NADH => Glycerol 3-phosphate + NAD; enzyme: Glycerol-3-phosphate dehydrogenase [NAD(+)], cytoplasmic (GPD1)
2. Anteisotridecanoyl-CoA + Glycerol 3-phosphate => Coenzyme A + LysoPA(a-13:0/0:0); enzyme: Glycerol-3-phosphate acyltransferase (GPAM)
3. LysoPA(a-13:0/0:0) + Anteisotridecanoyl-CoA => PA(a-13:0/a-13:0) + Coenzyme A; enzyme: 1-Acyl-sn-glycerol-3-phosphate acyltransferase epsilon (AGPAT5)
4. Cytidine triphosphate + PA(a-13:0/a-13:0) => Pyrophosphate + CDP-DG(a-13:0/a-13:0); enzyme: Phosphatidate cytidylyltransferase 2 (CDS2)
5. CDP-DG(a-13:0/a-13:0) + Glycerol 3-phosphate => PGP(a-13:0/a-13:0) + Cytidine monophosphate; enzyme: CDP-diacylglycerol--glycerol-3-phosphate 3-phosphatidyltransferase, mitochondrial (PGS1)

References:
PMID 16678169, PMID 21173190, PMID 22409430, PMID 16460752, PMID 24549054, PMID 7772607, PMID 14702039, PMID 17974005